De Novo Triacylglycerol Biosynthesis TG(18:3(6Z,9Z,12Z)/14:1(9Z)/22:5(4Z,7Z,10Z,13Z,16Z)) (SMP0024505, PW025380)

Organism: Homo sapiens
Category: Metabolite Pathway / Metabolic

Summary:
A triglyceride (TG, triacylglycerol, TAG, or triacylglyceride) is an ester derived from glycerol and three fatty acids. Triglycerides are the main constituents of body fat in humans and other animals, as well as vegetable fat. They are also present in the blood to enable the bidirectional transference of adipose fat and blood glucose from the liver, and are a major component of human skin oils. (Wikipedia) De novo biosynthesis of triglycerides is also known as the phosphatidic acid pathway, and it is mainly associated with the liver and adipose tissue. All membrane-localized enzymes are coloured dark green in the image. First, dihydroxyacetone phosphate (or glycerone phosphate) from glycolysis is used by the cytosolic enzyme glycerol-3-phosphate dehydrogenase [NAD(+)] to synthesize sn-glycerol 3-phosphate. Second, the mitochondrial outer membrane enzyme glycerol-3-phosphate acyltransferase esterifies an acyl-group to the sn-1 position of sn-glycerol 3-phosphate to form 1-acyl-sn-glycerol 3-phosphate (lysophosphatidic acid or LPA). The next three steps are localized to the endoplasmic reticulum membrane. The enzyme 1-acyl-sn-glycerol-3-phosphate acyltransferase converts LPA into phosphatidic acid (1,2-diacyl-sn-glycerol 3-phosphate) by esterifying an acyl-group to the sn-2 position of the glycerol backbone. Next, magnesium-dependent phosphatidate phosphatase catalyzes the conversion of phosphatidic acid into diacylglycerol. Last, the enzyme diacylglycerol O-acyltransferase synthesizes triacylglycerol from diacylglycerol and a fatty acyl-CoA.

Reactions:
1. NADH + Dihydroxyacetone phosphate + Hydrogen Ion => NAD + Glycerol 3-phosphate; catalysed by Glycerol-3-phosphate dehydrogenase [NAD(+)], cytoplasmic (GPD1)
2. gamma-Linolenoyl-CoA + Glycerol 3-phosphate => Coenzyme A + LPA(18:3(6Z,9Z,12Z)/0:0); catalysed by Glycerol-3-phosphate acyltransferase 1, mitochondrial (GPAM)
3. LPA(18:3(6Z,9Z,12Z)/0:0) + Myristoleoyl-CoA => Coenzyme A + PA(18:3(6Z,9Z,12Z)/14:1(9Z)); catalysed by 1-acyl-sn-glycerol-3-phosphate acyltransferase alpha (AGPAT1)
4. Water + PA(18:3(6Z,9Z,12Z)/14:1(9Z)) => DG(18:3(6Z,9Z,12Z)/14:1(9Z)/0:0) + Phosphate; catalysed by Phosphatidate phosphatase LPIN1 (LPIN1)
5. DG(18:3(6Z,9Z,12Z)/14:1(9Z)/0:0) + Osbondoyl-CoA => Coenzyme A + TG(18:3(6Z,9Z,12Z)/14:1(9Z)/22:5(4Z,7Z,10Z,13Z,16Z)); catalysed by Diacylglycerol O-acyltransferase 1 (DGAT1)

Linked pathways:
Glycolysis via Dihydroxyacetone phosphate

Proteins:
Glycerol-3-phosphate acyltransferase 1, mitochondrial (GPAM, Q9HCL2); Glycerol-3-phosphate dehydrogenase [NAD(+)], cytoplasmic (GPD1, P21695); 1-acyl-sn-glycerol-3-phosphate acyltransferase alpha (AGPAT1, Q99943); Diacylglycerol O-acyltransferase 1 (DGAT1, O75907); Phosphatidate phosphatase LPIN1 (LPIN1, Q14693)

Metabolites:
Coenzyme A; DG(18:3(6Z,9Z,12Z)/14:1(9Z)/0:0); Dihydroxyacetone phosphate; Glycerol 3-phosphate; Hydrogen Ion; LPA(18:3(6Z,9Z,12Z)/0:0); Myristoleoyl-CoA; NAD; NADH; Osbondoyl-CoA; PA(18:3(6Z,9Z,12Z)/14:1(9Z)); Phosphate; TG(18:3(6Z,9Z,12Z)/14:1(9Z)/22:5(4Z,7Z,10Z,13Z,16Z)); Water; gamma-Linolenoyl-CoA

References:
PMID 18238778, PMID 21873652, PMID 16214399, PMID 8944226, PMID 24549054, PMID 7772607, PMID 14702039, PMID 17974005